# Cardiolipin Biosynthesis CL(16:0/18:2(9Z,12Z)/20:2(11Z,14Z)/20:2(11Z,14Z)) (SMP0280943)

Organism: Mus musculus
Category: Metabolite Pathway / Metabolic

## Description
Cardiolipin (CL) is an important component of the inner mitochondrial membrane where it constitutes about 20% of the total lipid composition. It is essential for the optimal function of numerous enzymes that are involved in mitochondrial energy metabolism (Wikipedia). Cardiolipin biosynthesis occurs mainly in the mitochondria, but there also exists an alternative synthesis route for CDP-diacylglycerol that takes place in the endoplasmic reticulum. This second route may supplement this pathway. All membrane-localized enzymes are coloured dark green in the image. First, dihydroxyacetone phosphate (or glycerone phosphate) from glycolysis is used by the cytosolic enzyme glycerol-3-phosphate dehydrogenase [NAD(+)] to synthesize sn-glycerol 3-phosphate. Second, the mitochondrial outer membrane enzyme glycerol-3-phosphate acyltransferase esterifies an acyl-group to the sn-1 position of sn-glycerol 3-phosphate to form 1-acyl-sn-glycerol 3-phosphate (lysophosphatidic acid or LPA). Third, the enzyme 1-acyl-sn-glycerol-3-phosphate acyltransferase converts LPA into phosphatidic acid (PA or 1,2-diacyl-sn-glycerol 3-phosphate) by esterifying an acyl-group to the sn-2 position of the glycerol backbone. PA is then transferred to the inner mitochondrial membrane to continue cardiolipin synthesis. Fourth, magnesium-dependent phosphatidate cytidylyltransferase catalyzes the conversion of PA into CDP-diacylglycerol. Fifth, CDP-diacylglycerol--glycerol-3-phosphate 3-phosphatidyltransferase synthesizes phosphatidylglycerophosphate (PGP). Sixth, phosphatidylglycerophosphatase and protein-tyrosine phosphatase dephosphorylates PGP to form phosphatidylglycerol (PG). Last, cardiolipin synthase catalyzes the synthesis of cardiolipin by transferring a phosphatidyl group from a second CDP-diacylglycerol to PG. It requires a divalent metal cation cofactor.

## Proteins
Glycerol-3-phosphate dehydrogenase [NAD(+)], cytoplasmic (Gpd1, P13707); Glycerol-3-phosphate dehydrogenase [NAD(+)], cytoplasmic (Gpd1, Q5DTS5); 1-Acyl-sn-glycerol-3-phosphate acyltransferase epsilon (Agpat5, Q9D1E8); 1-acyl-sn-glycerol-3-phosphate acyltransferase epsilon (Agpat5, Q8CGN6); Phosphatidate cytidylyltransferase 2 (Cds2, Q99L43); Phosphatidate cytidylyltransferase 2 (Cds2, Q6NSU1); CDP-diacylglycerol--glycerol-3-phosphate 3-phosphatidyltransferase, mitochondrial (Pgs1, Q8BHF7); CDP-diacylglycerol--glycerol-3-phosphate 3-phosphatidyltransferase, mitochondrial (Pgs1, Q8R4R7); Glycerol-3-phosphate acyltransferase

## Genes in the diagram
Gpam

## Metabolites
CDP-DG(16:0/18:2(9Z,12Z)); Coenzyme A; Cytidine monophosphate; Cytidine triphosphate; Dihydroxyacetone phosphate; Glycerol 3-phosphate; Hydrogen Ion; Linoleoyl-CoA; LysoPA(16:0/0:0); NAD; NADH; PA(16:0/18:2(9Z,12Z)); PGP(16:0/18:2(9Z,12Z)); Pyrophosphate

## Reactions among these elements
1. Dihydroxyacetone phosphate + NADH => Glycerol 3-phosphate + NAD; catalysed by Glycerol-3-phosphate dehydrogenase [NAD(+)], cytoplasmic (Gpd1)
2. LysoPA(16:0/0:0) + Linoleoyl-CoA => PA(16:0/18:2(9Z,12Z)) + Coenzyme A; catalysed by 1-Acyl-sn-glycerol-3-phosphate acyltransferase epsilon (Agpat5)
3. Cytidine triphosphate + PA(16:0/18:2(9Z,12Z)) => Pyrophosphate + CDP-DG(16:0/18:2(9Z,12Z)); catalysed by Phosphatidate cytidylyltransferase 2 (Cds2)
4. CDP-DG(16:0/18:2(9Z,12Z)) + Glycerol 3-phosphate => PGP(16:0/18:2(9Z,12Z)) + Cytidine monophosphate; catalysed by CDP-diacylglycerol--glycerol-3-phosphate 3-phosphatidyltransferase, mitochondrial (Pgs1)

## References
PMID 3027100, PMID 3755721, PMID 3015943, PMID 1721057, PMID 16682971, PMID 16141072